Pathway: Folate transport and metabolism - Streptococcus suis BM407 (serotype 2)
KEGG pathway ssb04981
Organism: Streptococcus suis BM407 (serotype 2) (Prokaryotes > Bacteria > Bacilli > Streptococcus)
Projected from a reference pathway through KEGG orthologs, so not all of it need apply to this organism.
Only part of this genome's gene assignments is listed here.
Class: Organismal Systems > Digestive system

Genes:
* dyr (SSUBM407_1056): dihydrofolate reductase [K00287; EC 1.5.1.3]
* mmuM (SSUBM407_1883): homocysteine S-methyltransferase [K00547; EC 2.1.1.10]
* thyA (SSUBM407_1057): thymidylate synthase [K00560; EC 2.1.1.45]
* glyA (SSUBM407_1041): serine hydroxymethyltransferase [K00600; EC 2.1.2.1]
* SSUBM407_1900: 5-formyltetrahydrofolate cyclo-ligase family protein [K01934; EC 6.3.3.2]
